Pentose phosphate pathway in Gardnerella vaginalis
Subsystem of 2702.94 (emmamglass/bacterialvaginosis_interactions), a genome-scale metabolic model of Gardnerella vaginalis. It holds 15 reactions and 21 genes.
The model file names no subsystems; reactions are grouped by the subsystem or pathway that their identifiers have in BiGG, VMH, KEGG or MetaCyc, so a group may be only a fragment of its pathway.
Gene identifiers with a prefix, such as sij:SCIP_0358, appear to be sequence matches in KEGG and can belong to other species.

1. Phosphoglucomutase, EC 5.4.2.2, 5.4.2.7
   Ribose 1-phosphate <=> alpha-D-Ribose 5-phosphate  (cytosol)
   Genes: sij:SCIP_0358 or salx:SALLE_v1c03860

2. Transketolase, EC 2.2.1.1
   D-Xylulose5-phosphate + alpha-D-Ribose 5-phosphate <=> Glyceraldehyde3-phosphate + Sedoheptulose7-phosphate  (cytosol)
   Genes: sij:SCIP_0664

3. Transaldolase, EC 2.2.1.2
   Sedoheptulose7-phosphate + Glyceraldehyde3-phosphate <=> D-fructose-6-phosphate + D-Erythrose4-phosphate  (cytosol)
   Genes: blm:BLLJ_1096

4. D-Fructose 6-phosphate:D-glyceraldehyde-3-phosphate glycolaldehyde transferase, EC 2.2.1.1
   D-Xylulose5-phosphate + D-Erythrose4-phosphate <=> Glyceraldehyde3-phosphate + 6-O-phosphonato-beta-D-fructofuranose  (cytosol)
   Genes: sij:SCIP_0664

5. Ribokinase, EC 2.7.1.15
   D-Ribose + ATP <=> ribose-5-phosphate + ADP + H+  (cytosol)
   Genes: mbj:KQ51_01759 or pvl:AOB99_08105 or blau:DQQ01_03490 or svi:Svir_18020 or csh:Closa_3281 or blo:BL1772

6. 5-phosphoribose isomerase, EC 5.3.1.6
   ribose-5-phosphate <=> D-Ribulose5-phosphate  (cytosol)
   Genes: pdo:PSDT_1171

7. Phosphogluconate Dehydrogenase (Decarboxylating), EC 1.1.1.351, 1.1.1.44
   NADP + 6-Phospho-D-gluconate <=> NADPH + CO2 + D-Ribulose5-phosphate  (cytosol)
   Genes: snu:SPNA45_01674 or gvg:HMPREF0421_20299 or btp:D805_0181

8. Erythrose-4-Phosphate Epimerase, EC 5.1.3.1
   D-Ribulose5-phosphate <=> D-Xylulose5-phosphate  (cytosol)
   Genes: pdo:PSDT_0784

9. D-Xylulose 5-Phosphate D-Glyceraldehyde-3-Phosphate-Lyase (Adding Phosphate; Acetyl-Phosphate-Forming), EC 4.1.2.22, 4.1.2.9
   D-Xylulose5-phosphate + Phosphate => Glyceraldehyde3-phosphate + H2O + Acetylphosphate  (cytosol)
   Genes: bado:BBMN23_0806

10. 5-phosphoribose pyrophosphorylase, EC 2.7.6.1
   ATP + ribose-5-phosphate <=> AMP + H+ + PRPP  (cytosol)
   Genes: bln:Blon_1726

11. Deoxyribokinase, EC 2.7.1.15
   deoxyribose-5-phosphate + ADP + H+ <=> Thyminose + ATP  (cytosol)
   Genes: mbj:KQ51_01759 or pvl:AOB99_08105 or blau:DQQ01_03490 or svi:Svir_18020 or csh:Closa_3281 or blo:BL1772

12. ATP:(R)-glycerate 2-phosphotransferase, EC 2.7.1.-, 2.7.1.165, 2.7.1.31
   Glycerate + ATP <=> ADP + H+ + 2-Phospho-D-glycerate  (cytosol)
   Genes: sij:SCIP_0126

13. 6-phosphoglucose dehydrogenase, EC 1.1.1.49
   NADP + beta-D-Glucose 6-phosphate <=> NADPH + H+ + 6-phospho-D-glucono-1-5-lactone  (cytosol)
   Genes: sij:SCIP_0046

14. 6-Phosphogluconolactonase, EC 3.1.1.31
   6-phospho-D-glucono-1-5-lactone + H2O <=> 6-Phospho-D-gluconate + H+  (cytosol)
   Genes: bast:BAST_0224

15. Gluconokinase, EC 2.7.1.12
   GLCN + ATP <=> ADP + H+ + 6-Phospho-D-gluconate  (cytosol)
   Genes: gvg:HMPREF0421_20297